One subsystem of AGORA2 Helicobacter pylori HLJHP256, a genome-scale metabolic model of Helicobacter pylori HLJHP256, version 2.01: 13 reactions and 13 genes.
Reactions are grouped by the subsystem they have in other AGORA2 strains.

reaction | equation | compartment | EC | gene rule | PMID
3-Mercaptopyruvate Sulfurtransferase | hydrogen cyanide + 3-mercaptopyruvate → proton + Pyruvate + thiocyanate | cytoplasm | 2.8.1.2 | OW489_RS00610 or WP_017281839.1 or B441_RS0104675 | -
L-methionine-S-oxide reductase, reversible | L-Methionine Sulfoxide + Reduced thioredoxin ⇌ Water + L-methionine + Oxidized thioredoxin | cytoplasm | 1.8.4.13, 1.8.4.14 | B441_RS0102435 | -
Methionine Adenosyltransferase | ATP + Water + L-methionine → S-Adenosyl-L-methionine + hydrogenphosphate + Diphosphate | cytoplasm | 2.5.1.6 | B441_RS0102570 | -
S-adenosyl-L-methionine:S-adenosyl-L-methionine 3-amino-3-carboxypropyltransferase | 3 S-Adenosyl-L-methionine ⇌ 3 5-Methylthioadenosine + 4 proton + Nicotianamine | cytoplasm | - | WP_017281516.1 | -
cysteine synthase (Thiosulfate) | O-Acetyl-L-serine + Reduced thioredoxin + thiosulfate(2-) ⇌ Acetate + L-cysteine + proton + Sulfite + Oxidized thioredoxin | cytoplasm | 2.5.1.47 | WP_017281516.1 | -
Cysteine Desulfhydrase | L-cysteine + Water → Hydrogen sulfide + Ammonium + Pyruvate | cytoplasm | 4.4.1.1 | B441_RS0103010 or WP_017281517.1 | -
cysteine synthase | O-Acetyl-L-serine + Hydrogen sulfide → Acetate + L-cysteine + proton | cytoplasm | 2.5.1.47 | 1214221.3.566_8.peg | -
3-Mercaptopyruvate:Cyanide Sulfurtransferase | 3-mercaptopyruvate + Sulfite → Pyruvate + thiosulfate(2-) | cytoplasm | 2.8.1.2 | OW489_RS00610 or WP_017281839.1 or B441_RS0104675 | -
S-ribosylhomocysteine cleavage enzyme | S-Ribosyl-L-homocysteine → 4,5-dihydroxy-2,3-pentanedione + L-homocysteine | cytoplasm | 4.4.1.21 | WP_000856645.1 or B441_RS0103015 | -
Cystathionine Beta-Synthase | L-homocysteine + L-serine → L-cystathionine + Water | cytoplasm | 4.2.1.22 | 1214221.3.566_8.peg | -
Cystathionine G-Lyase | L-cystathionine + Water → 2-Oxobutanoate + L-cysteine + Ammonium | cytoplasm | 4.4.1.1 | B441_RS0103010 | -
Serine acetyltransferase (EC 2.3.1.30) | Acetyl-CoA + L-serine → O-Acetyl-L-serine + Coenzyme A | cytoplasm | 2.3.1.30 | 1214221.3.1063_1.peg | -
L-Serine Ammonia-Lyase Ec:4.3.1.17 | L-serine → Ammonium + Pyruvate | cytoplasm | 4.3.1.17 | B441_RS0102900 and B441_RS0102900 | -

Genes: WP_017281516.1, B441_RS0103010, WP_017281517.1, 1214221.3.566_8.peg, OW489_RS00610, WP_017281839.1, B441_RS0104675, B441_RS0102570, B441_RS0102435, WP_000856645.1, B441_RS0103015, 1214221.3.1063_1.peg, B441_RS0102900

Subsystem: Methionine and cysteine metabolism